KBase model GCF_000017005.1: Valine, leucine and isoleucine degradation
Organism: Streptococcus gordonii str. Challis substr. CH1
3 reactions and 1 gene.
The model file names no subsystems; reactions are grouped by the subsystem or pathway that their identifiers have in BiGG, VMH, KEGG or MetaCyc, so a group may be only a fragment of its pathway.

1. L-Isoleucine:2-oxoglutarate aminotransferase, EC 2.6.1.42
   2-Oxoglutarate + L-Isoleucine <-> L-Glutamate + 3MOP  (cytosol)
   Genes: SGO_RS06080

2. L-Valine:2-oxoglutarate aminotransferase, EC 2.6.1.42, 2.6.1.6
   2-Oxoglutarate + L-Valine <-> L-Glutamate + 3-Methyl-2-oxobutanoate  (cytosol)
   Genes: SGO_RS06080

3. L-Leucine:2-oxoglutarate aminotransferase, EC 2.6.1.42, 2.6.1.6, 2.6.1.67
   2-Oxoglutarate + L-Leucine <-> L-Glutamate + 4MOP  (cytosol)
   Genes: SGO_RS06080